One subsystem of blankName (saracardoso/Metabolic_Models), a genome-scale metabolic model of Homo sapiens: 4034 reactions and 586 genes (part 15 of 21).

2828. Transport of 13(S)-HPODE, Active
   13(S)-HPODE [cytosol] + ATP [cytosol] + H2O [cytosol] -> ADP [cytosol] + H+ [cytosol] + Pi [cytosol] + 13(S)-HPODE [extracellular]
   Evidence: PMID 9831619, 5555776, 23104810

2829. Transport of 13(S)-HPODE, Diffusion
   13(S)-HPODE [cytosol] -> 13(S)-HPODE [extracellular] Closed in the default model.

2830. Transport of 5(S)-HETE, Active Transport
   5(S)-HETE [cytosol] + ATP [cytosol] + H2O [cytosol] -> ADP [cytosol] + H+ [cytosol] + Pi [cytosol] + 5(S)-HETE [extracellular]
   Evidence: PMID 9831619, 5555776, 23104810 Closed in the default model.

2831. Transport of 5(S)-HETE, Diffusion
   5(S)-HETE [cytosol] <-> 5(S)-HETE [extracellular]

2832. Transport of Taurodeoxycholate
   ATP [cytosol] + H2O [cytosol] + taurodeoxycholate [cytosol] -> ADP [cytosol] + H+ [cytosol] + Pi [cytosol] + taurodeoxycholate [extracellular]
   Genes: ABCB11 or ABCC3 or ABCC11 Closed in the default model.

2833. Transport of Prostaglandin A2, Intracellular
   prostaglandin A2 [mitochondria] -> prostaglandin A2 [cytosol] Closed in the default model.

2834. Transport of Lipoxin A4, Proton Symport
   H+ [cytosol] + lipoxin A4 [cytosol] <-> H+ [extracellular] + lipoxin A4 [extracellular]
   Evidence: PMID 7810593

2835. Transport of Lipoxin B4, Proton Symport
   H+ [cytosol] + lipoxin B4 [cytosol] -> H+ [extracellular] + lipoxin B4 [extracellular]
   Evidence: PMID 7810593 Closed in the default model.

2836. Transport of Anandamide, Diffusion
   anandamide [cytosol] <-> anandamide [extracellular]
   Evidence: PMID 15979096, 15930521

2837. Transport of 5, 6-EET, Active Transport
   5,6-EET [cytosol] + ATP [cytosol] + H2O [cytosol] -> ADP [cytosol] + H+ [cytosol] + Pi [cytosol] + 5,6-EET [extracellular]
   Evidence: PMID 9831619, 5555776, 23104810 Closed in the default model.

2838. Transport of 5, 6-EET, Diffusion
   5,6-EET [cytosol] <-> 5,6-EET [extracellular]

2839. Transport of 8, 9-EET, Diffusion
   8,9-EET [cytosol] <-> 8,9-EET [extracellular]

2840. Transport of 8, 9-EET, Active Transport
   8,9-EET [cytosol] + ATP [cytosol] + H2O [cytosol] -> ADP [cytosol] + H+ [cytosol] + Pi [cytosol] + 8,9-EET [extracellular]
   Evidence: PMID 9831619, 5555776, 23104810 Closed in the default model.

2841. Transport of 9 (10)-Epome, Active Transport
   9(10)-EpOME [cytosol] + ATP [cytosol] + H2O [cytosol] -> ADP [cytosol] + H+ [cytosol] + Pi [cytosol] + 9(10)-EpOME [extracellular]
   Evidence: PMID 9831619, 5555776, 23104810

2842. Transport of 9 (10)-Epome, Diffusion
   9(10)-EpOME [cytosol] -> 9(10)-EpOME [extracellular] Closed in the default model.

2843. Transport of 12 (13)-Epome, FATP
   12(13)-EpOME [cytosol] + ATP [cytosol] + H2O [cytosol] -> ADP [cytosol] + H+ [cytosol] + Pi [cytosol] + 12(13)-EpOME [extracellular]
   Evidence: PMID 9831619, 5555776, 23104810

2844. Transport of 12 (13)-Epome, Diffusion
   12(13)-EpOME [cytosol] -> 12(13)-EpOME [extracellular] Closed in the default model.

2845. Transport of 6-Oxo-Prostaglandin F1Alpha, Intracellular
   6-oxo-prostaglandin F1alpha [endoplasmic reticulum] <-> 6-oxo-prostaglandin F1alpha [cytosol]

2846. Transport of 5Beta-Cholestane-3Alpha, 7Alpha, 12Alpha, 24S, 25-Pentol, Active Transport
   ATP [cytosol] + H2O [cytosol] + 5beta-cholestane-3alpha,7alpha,12alpha,24s,25-pentol [cytosol] -> ADP [cytosol] + H+ [cytosol] + Pi [cytosol] + 5beta-cholestane-3alpha,7alpha,12alpha,24s,25-pentol [extracellular]
   Genes: ABCB11 or ABCC3 or ABCC11 Closed in the default model.

2847. Active Transport of 8-Dehydrocholesterol
   ATP [cytosol] + H2O [cytosol] + 8-Dehydrocholesterol [cytosol] -> ADP [cytosol] + H+ [cytosol] + Pi [cytosol] + 8-Dehydrocholesterol [extracellular] Closed in the default model.

2848. Transport of 8-Dehydrocholesterol, Diffusion
   8-Dehydrocholesterol [cytosol] -> 8-Dehydrocholesterol [extracellular] Closed in the default model.

2849. Transport of Acetyl-Alanine
   N-acetyl-L-alanine [cytosol] -> N-acetyl-L-alanine [extracellular] Closed in the default model.

2850. Transport of N-Acetyl-L-Asparagine
   N-acetyl-L-asparagine [cytosol] -> N-acetyl-L-asparagine [extracellular] Closed in the default model.

2851. Transport for Beta-Hydroxy-Beta-Methylbutyrate
   beta-hydroxy-beta-methylbutyrate [cytosol] <-> beta-hydroxy-beta-methylbutyrate [extracellular]

2852. Transport of 6-Trans-Leukotriene B4, Active Transport
   6-trans-LTB4 [cytosol] + ATP [cytosol] + H2O [cytosol] -> ADP [cytosol] + H+ [cytosol] + Pi [cytosol] + 6-trans-LTB4 [extracellular]
   Evidence: PMID 7966417

2853. Transport of Cis, Cis-11, 14-Eicosadienoyl Coenzyme A, Active Transport
   ATP [cytosol] + H2O [cytosol] + Cis,Cis-11,14-Eicosadienoic Acid [cytosol] -> ADP [cytosol] + H+ [cytosol] + Pi [cytosol] + Cis,Cis-11,14-Eicosadienoic Acid [extracellular]
   Evidence: PMID 24653705, 9831619, 5555776, 23104810

2854. Transport of Cis, Cis-11, 14-Eicosadienoyl Coenzyme A, Diffusion
   Cis,Cis-11,14-Eicosadienoic Acid [cytosol] -> Cis,Cis-11,14-Eicosadienoic Acid [extracellular] Closed in the default model.

2855. Transport of Androsterone Sulfate
   androsterone sulfate [cytosol] <-> androsterone sulfate [extracellular]
   Evidence: PMID 20649839, 16317684

2856. Transport of 5, 12, 20-Trihete, Active Transport
   5,12,20-TriHETE [cytosol] + ATP [cytosol] + H2O [cytosol] -> ADP [cytosol] + H+ [cytosol] + Pi [cytosol] + 5,12,20-TriHETE [extracellular]
   Evidence: PMID 7966417 Closed in the default model.

2857. Transport of Leukotriene B5, Active Transport
   ATP [cytosol] + H2O [cytosol] + leukotriene B5 [cytosol] -> ADP [cytosol] + H+ [cytosol] + Pi [cytosol] + leukotriene B5 [extracellular]
   Evidence: PMID 7966417

2858. Intracellular Transport of Cortisone
   cortisone [endoplasmic reticulum] -> cortisone [cytosol]
   Evidence: PMID 20649839, 16317684 Closed in the default model.

2859. Extracellular Transport of Cortisone
   cortisone [cytosol] <-> cortisone [extracellular]
   Evidence: PMID 20649839, 16317684

2860. Transport of Dodecanedioic Acid by FATP
   ATP [cytosol] + H2O [cytosol] + Dodecanedioic Acid [cytosol] -> ADP [cytosol] + H+ [cytosol] + Pi [cytosol] + Dodecanedioic Acid [extracellular]
   Evidence: PMID 24653705, 9831619, 5555776, 23104810 Closed in the default model.

2861. Transport of Dodecanedioic Acid by Diffusion
   Dodecanedioic Acid [cytosol] <-> Dodecanedioic Acid [extracellular]

2862. Transport of N-Formimidoyl-L-Glutamate
   N-formimino-L-glutamate [cytosol] -> N-formimino-L-glutamate [extracellular] Closed in the default model.

2863. Transport of Galactitol
   galactitol [cytosol] <-> galactitol [extracellular]

2864. Transport of Glycerol-2-Phosphate
   2 H+ [cytosol] + Glycerol 2-Phosphate [cytosol] -> 2 H+ [extracellular] + Glycerol 2-Phosphate [extracellular] Closed in the default model.

2865. Transport of Methylmalonate, Antiport with Phsophate
   methylmalonate [cytosol] + Pi [extracellular] -> Pi [cytosol] + methylmalonate [extracellular]
   Evidence: PMID 18213522 Closed in the default model.

2866. Transport of Hexadecanediocacid by FATP
   ATP [cytosol] + H2O [cytosol] + Hexadecanediocacid [cytosol] -> ADP [cytosol] + H+ [cytosol] + Pi [cytosol] + Hexadecanediocacid [extracellular]
   Evidence: PMID 24653705, 9831619, 5555776, 23104810 Closed in the default model.

2867. Transport of Hexadecanediocacid by Diffusion
   Hexadecanediocacid [cytosol] <-> Hexadecanediocacid [extracellular]
   Evidence: PMID 10331655, 11478366

2868. Transport of Homogentisate
   homogentisate [cytosol] <-> homogentisate [extracellular]

2869. Transport of Homocitrulline
   Homocitrulline [cytosol] <-> Homocitrulline [extracellular]

2870. 3- (3-Hydroxyphenyl)Propionate Transport via Proton Symport, Reversible into Caco 2 Cells
   H+ [extracellular] + 3-(3-Hydroxy-Phenyl)Propionate [extracellular] <-> H+ [cytosol] + 3-(3-Hydroxy-Phenyl)Propionate [cytosol]
   Evidence: PMID 15479001, 12663291, 12739169

2871. Transport of Hexanoate, Peroxisome
   hexanoyl-CoA [peroxisome] -> hexanoyl-CoA [cytosol] Closed in the default model.

2872. MAR00169
   hexanoyl-CoA [cytosol] <-> hexanoyl-CoA [mitochondria]
   Genes: DBI

2873. Transport of Hexanoate, Cytosol
   hexanoyl-CoA [cytosol] <-> hexanoyl-CoA [extracellular]

2874. Transport of W-Carboxy Leukotriene B4, Active Transport
   20-COOH-LTB4 [cytosol] + ATP [cytosol] + H2O [cytosol] -> ADP [cytosol] + H+ [cytosol] + Pi [cytosol] + 20-COOH-LTB4 [extracellular]
   Evidence: PMID 7966417 Closed in the default model.

2875. Transport of W-Hydroxyl Leukotriene B4, Intracellular Transport
   20-OH-LTB4 [endoplasmic reticulum] + ATP [endoplasmic reticulum] + H2O [endoplasmic reticulum] -> 20-OH-LTB4 [cytosol] + ADP [endoplasmic reticulum] + H+ [endoplasmic reticulum] + Pi [endoplasmic reticulum]
   Evidence: PMID 7966417 Closed in the default model.

2876. Transport of W-Hydroxyl Leukotriene B4, Active Transport
   20-OH-LTB4 [cytosol] + ATP [cytosol] + H2O [cytosol] -> ADP [cytosol] + H+ [cytosol] + Pi [cytosol] + 20-OH-LTB4 [extracellular]
   Evidence: PMID 7966417 Closed in the default model.

2877. Transport of L-Pipecolic Acid by Sodium Symport, Extracellular
   Na+ [cytosol] + L-pipecolate [cytosol] <-> Na+ [extracellular] + L-pipecolate [extracellular]
   Evidence: PMID 7464982

2878. Transport of L-Pipecolic Acid by Sodium Symport, Intracellular
   Na+ [cytosol] + L-pipecolate [cytosol] <-> L-pipecolate [peroxisome] + Na+ [peroxisome]
   Evidence: PMID 7464982

2879. Transport of Lathosterol, Energy Dependant
   ATP [cytosol] + H2O [cytosol] + lathosterol [cytosol] -> ADP [cytosol] + H+ [cytosol] + Pi [cytosol] + lathosterol [extracellular] Closed in the default model.

2880. Transport of Lathosterol, Diffusion
   lathosterol [cytosol] <-> lathosterol [extracellular]

2881. Transport of (R)-Mevalonate
   (R)-mevalonate [cytosol] <-> (R)-mevalonate [extracellular]
   Evidence: PMID 3643925

2882. Transport of N- (Omega)-Hydroxyarginine, Diffusion
   N-(omega)-hydroxyarginine [cytosol] -> N-(omega)-hydroxyarginine [extracellular] Closed in the default model.

2883. Transport of Phenylacetate by Diffusion
   phenylacetate [cytosol] <-> phenylacetate [extracellular]

2884. Transport of Erythro-5-Hydroxy-L-Lysinium, Diffusion
   L-hydroxylysine [cytosol] <-> L-hydroxylysine [extracellular]

2885. Transport of O-Phospho-L-Serine, Diffusion
   3-phosphoserine [cytosol] <-> 3-phosphoserine [extracellular]

2886. Transport of L-Saccharopinate, Intracellular
   saccharopine [cytosol] -> saccharopine [mitochondria] Closed in the default model.

2887. Transport of L-Saccharopinate, Extracellular
   saccharopine [cytosol] -> saccharopine [extracellular] Closed in the default model.

2888. Transport of Sebacic Acid by Diffusion
   Sebacicacid [cytosol] <-> Sebacicacid [extracellular]
   Evidence: PMID 20086080, 16829065, 19801636, 10446294

2889. Transport of Suberic Acid by Diffusion
   Suberic Acid [cytosol] <-> Suberic Acid [extracellular]
   Evidence: PMID 20086080, 16829065, 19801636, 10446294

2890. Transport of Cis-5, 8-Tetradecadienoic Acid, Active Transport
   ATP [cytosol] + H2O [cytosol] + Cia-5,8, Tetradecadienoic Acid [cytosol] -> ADP [cytosol] + H+ [cytosol] + Pi [cytosol] + Cia-5,8, Tetradecadienoic Acid [extracellular]
   Evidence: PMID 24653705, 9831619, 5555776, 23104810 Closed in the default model.

2891. Transport of Cis-5, 8-Tetradecadienoic Acid, Diffusion
   Cia-5,8, Tetradecadienoic Acid [cytosol] -> Cia-5,8, Tetradecadienoic Acid [extracellular] Closed in the default model.

2892. Transport of L-Threonate by Active Transport
   ATP [cytosol] + H2O [cytosol] + threonate [cytosol] -> ADP [cytosol] + H+ [cytosol] + Pi [cytosol] + threonate [extracellular]
   Evidence: PMID 10420182 Closed in the default model.

2893. Transport of Urocanate
   urocanate [cytosol] <-> urocanate [extracellular]

2894. Transport of W-Hydroxyl Arachidonic Acid, Intracellular
   10-HETE [endoplasmic reticulum] + ATP [endoplasmic reticulum] + H2O [endoplasmic reticulum] -> 10-HETE [cytosol] + ADP [endoplasmic reticulum] + H+ [endoplasmic reticulum] + Pi [endoplasmic reticulum]
   Evidence: PMID 24653705, 9831619, 5555776, 23104810 Closed in the default model.

2895. Transport of Acetyl Isoleucine, Intracellular
   Acetyl Isoleucine (Chemspider Id: 9964364) [mitochondria] -> Acetyl Isoleucine (Chemspider Id: 9964364) [cytosol] Closed in the default model.

2896. Transport of Acetyl Isoleucine, Extracellular
   Acetyl Isoleucine (Chemspider Id: 9964364) [cytosol] -> Acetyl Isoleucine (Chemspider Id: 9964364) [extracellular] Closed in the default model.

2897. Transport of Acetyl Leucine, Intracellular
   N-Acetylleucine [mitochondria] -> N-Acetylleucine [cytosol] Closed in the default model.

2898. Transport of Acetyl Leucine, Extracellular
   N-Acetylleucine [cytosol] -> N-Acetylleucine [extracellular] Closed in the default model.

2899. Transport of Acetyl Homoserine, Intracellular
   Acetylhomoserine [mitochondria] -> Acetylhomoserine [cytosol] Closed in the default model.

2900. Transport of Acetyl Homoserine, Extracellular
   Acetylhomoserine [cytosol] -> Acetylhomoserine [extracellular] Closed in the default model.

2901. Transport of Phenylacetylglycine, Extracellular
   Phenylacetylglycine_phacgly [cytosol] -> Phenylacetylglycine_phacgly [extracellular] Closed in the default model.

2902. Transport of Estriol
   ATP [cytosol] + estriol [cytosol] + H2O [cytosol] -> ADP [cytosol] + estriol [extracellular] + H+ [cytosol] + Pi [cytosol]
   Evidence: PMID 19489700 Closed in the default model.

2903. P-Cresol Uptake into the Liver
   P-Cresol [extracellular] -> P-Cresol [cytosol]
   Evidence: PMID 21343587

2904. Transport of Trehalose, Reversible
   trehalose [extracellular] -> trehalose [cytosol]
   Evidence: PMID 12065209 Closed in the default model.

2905. Transport of 16Alpha-Hydroxyestrone
   16alpha-hydroxyestrone [cytosol] <-> 16alpha-hydroxyestrone [extracellular]
   Evidence: PMID 24870542

2906. Transport of Maltotetraose, Reversible
   maltotetraose [extracellular] <-> maltotetraose [cytosol]
   Evidence: PMID 24870542

2907. Transport of 6,7-Dihydrobiopterin
   dihydrobiopterin [cytosol] <-> dihydrobiopterin [extracellular]
   Evidence: PMID 24870542

2908. Transport of AlaArgCys, Extracellular
   H+ [extracellular] + Alanyl-Arginyl-Cysteine [extracellular] -> H+ [cytosol] + Alanyl-Arginyl-Cysteine [cytosol]
   Genes: SLC15A1 or SLC15A2 Closed in the default model.

2909. Transport of AlaArgGly, Extracellular
   H+ [extracellular] + Alanyl-Arginyl-Glycine [extracellular] -> H+ [cytosol] + Alanyl-Arginyl-Glycine [cytosol]
   Genes: SLC15A1 or SLC15A2 Closed in the default model.

2910. Transport of AlaAsnLeu, Extracellular
   H+ [extracellular] + Alanyl-Asparaginyl-Leucine [extracellular] -> H+ [cytosol] + Alanyl-Asparaginyl-Leucine [cytosol]
   Genes: SLC15A1 or SLC15A2 Closed in the default model.

2911. Transport of AlaGlyLys, Extracellular
   H+ [extracellular] + Alanyl-Glycyl-Lysine [extracellular] -> H+ [cytosol] + Alanyl-Glycyl-Lysine [cytosol]
   Genes: SLC15A1 or SLC15A2 Closed in the default model.

2912. Transport of AlaHisAla, Extracellular
   H+ [extracellular] + Alanyl-Histidyl-Alanine [extracellular] -> H+ [cytosol] + Alanyl-Histidyl-Alanine [cytosol]
   Genes: SLC15A1 or SLC15A2 Closed in the default model.

2913. Transport of AlaLysThr, Extracellular
   H+ [extracellular] + Alanyl-Lysine-Threonine [extracellular] -> H+ [cytosol] + Alanyl-Lysine-Threonine [cytosol]
   Genes: SLC15A1 or SLC15A2 Closed in the default model.

2914. Transport of ArgAlaAla, Extracellular
   H+ [extracellular] + Arginyl-Alanyl-Alanine [extracellular] -> H+ [cytosol] + Arginyl-Alanyl-Alanine [cytosol]
   Genes: SLC15A1 or SLC15A2 Closed in the default model.

2915. Transport of ArgAlaPhe, Extracellular
   H+ [extracellular] + Arginyl-Alanine-Phenylalanine [extracellular] -> H+ [cytosol] + Arginyl-Alanine-Phenylalanine [cytosol]
   Genes: SLC15A1 or SLC15A2 Closed in the default model.

2916. Transport of ArgAlaThr, Extracellular
   H+ [extracellular] + Arginyl-Alanyl-Threonine [extracellular] -> H+ [cytosol] + Arginyl-Alanyl-Threonine [cytosol]
   Genes: SLC15A1 or SLC15A2 Closed in the default model.

2917. Transport of ArgArg, Extracellular
   H+ [extracellular] + Arginyl-Arginine [extracellular] -> H+ [cytosol] + Arginyl-Arginine [cytosol]
   Genes: SLC15A1 or SLC15A2 Closed in the default model.

2918. Transport of ArgArgLys, Extracellular
   H+ [extracellular] + Arginyl-Arginyl-Lysine [extracellular] -> H+ [cytosol] + Arginyl-Arginyl-Lysine [cytosol]
   Genes: SLC15A1 or SLC15A2 Closed in the default model.

2919. Transport of ArgArgMet, Extracellular
   H+ [extracellular] + Arginyl-Arginyl-Metheonine [extracellular] -> H+ [cytosol] + Arginyl-Arginyl-Metheonine [cytosol]
   Genes: SLC15A1 or SLC15A2 Closed in the default model.

2920. Transport of ArgCysGly, Extracellular
   H+ [extracellular] + Arginyl-Cystinyl-Glycine [extracellular] -> H+ [cytosol] + Arginyl-Cystinyl-Glycine [cytosol]
   Genes: SLC15A1 or SLC15A2 Closed in the default model.

2921. Transport of ArgCysSer, Extracellular
   H+ [extracellular] + Arginyl-Cystinyl-Serine [extracellular] -> H+ [cytosol] + Arginyl-Cystinyl-Serine [cytosol]
   Genes: SLC15A1 or SLC15A2 Closed in the default model.

2922. Transport of ArgGluGlu, Extracellular
   H+ [extracellular] + Arginyl-Glutamyl-Glutamate [extracellular] -> H+ [cytosol] + Arginyl-Glutamyl-Glutamate [cytosol]
   Genes: SLC15A1 or SLC15A2 Closed in the default model.

2923. Transport of ArgGluPro, Extracellular
   H+ [extracellular] + Arginyl-Glutamyl-Proline [extracellular] -> H+ [cytosol] + Arginyl-Glutamyl-Proline [cytosol]
   Genes: SLC15A1 or SLC15A2 Closed in the default model.

2924. Transport of ArgGlyGly, Extracellular
   H+ [extracellular] + Arginyl-Glycyl-Glycine [extracellular] -> H+ [cytosol] + Arginyl-Glycyl-Glycine [cytosol]
   Genes: SLC15A1 or SLC15A2 Closed in the default model.

2925. Transport of ArgHisThr, Extracellular
   H+ [extracellular] + Arginyl-Histidyl-Threonine [extracellular] -> H+ [cytosol] + Arginyl-Histidyl-Threonine [cytosol]
   Genes: SLC15A1 or SLC15A2 Closed in the default model.

2926. Transport of ArgLeuPhe, Extracellular
   H+ [extracellular] + Arginyl-Leucyl-Phenylalanine [extracellular] -> H+ [cytosol] + Arginyl-Leucyl-Phenylalanine [cytosol]
   Genes: SLC15A1 or SLC15A2 Closed in the default model.

2927. Transport of ArgLysAsp, Extracellular
   H+ [extracellular] + Arginyl-Lysyl-Aspartate [extracellular] -> H+ [cytosol] + Arginyl-Lysyl-Aspartate [cytosol]
   Genes: SLC15A1 or SLC15A2 Closed in the default model.

2928. Transport of ArgPheArg, Extracellular
   H+ [extracellular] + Arginyl-Phenylalanine-Arginine [extracellular] -> H+ [cytosol] + Arginyl-Phenylalanine-Arginine [cytosol]
   Genes: SLC15A1 or SLC15A2 Closed in the default model.

2929. Transport of ArgProMet, Extracellular
   H+ [extracellular] + Arginyl-Prolyl-Methionine [extracellular] -> H+ [cytosol] + Arginyl-Prolyl-Methionine [cytosol]
   Genes: SLC15A1 or SLC15A2 Closed in the default model.

2930. Transport of ArgProThr, Extracellular
   H+ [extracellular] + Arginyl-Prolyl-Threonine [extracellular] -> H+ [cytosol] + Arginyl-Prolyl-Threonine [cytosol]
   Genes: SLC15A1 or SLC15A2 Closed in the default model.

2931. Transport of ArgSerSer, Extracellular
   H+ [extracellular] + Arginyl-Seryl-Serine [extracellular] -> H+ [cytosol] + Arginyl-Seryl-Serine [cytosol]
   Genes: SLC15A1 or SLC15A2 Closed in the default model.

2932. Transport of ArgtyrVal, Extracellular
   H+ [extracellular] + Argtyrval [extracellular] -> H+ [cytosol] + Argtyrval [cytosol]
   Genes: SLC15A1 or SLC15A2 Closed in the default model.

2933. Transport of ArgValCys, Extracellular
   H+ [extracellular] + Arginyl-Valyl-Cysteine [extracellular] -> H+ [cytosol] + Arginyl-Valyl-Cysteine [cytosol]
   Genes: SLC15A1 or SLC15A2 Closed in the default model.

2934. Transport of ArgValTrp, Extracellular
   H+ [extracellular] + Arginyl-Valyl-Tryptophan [extracellular] -> H+ [cytosol] + Arginyl-Valyl-Tryptophan [cytosol]
   Genes: SLC15A1 or SLC15A2 Closed in the default model.

2935. Transport of AsnAsnArg, Extracellular
   H+ [extracellular] + Asparaginyl-Asparaginyl-Arginine [extracellular] -> H+ [cytosol] + Asparaginyl-Asparaginyl-Arginine [cytosol]
   Genes: SLC15A1 or SLC15A2 Closed in the default model.

2936. Transport of AsnCysCys, Extracellular
   H+ [extracellular] + Asparaginyl-Cysteinyl-Cysteine [extracellular] -> H+ [cytosol] + Asparaginyl-Cysteinyl-Cysteine [cytosol]
   Genes: SLC15A1 or SLC15A2 Closed in the default model.

2937. Transport of AsnMetPro, Extracellular
   H+ [extracellular] + Asparaginyl-Methionyl-Proline [extracellular] -> H+ [cytosol] + Asparaginyl-Methionyl-Proline [cytosol]
   Genes: SLC15A1 or SLC15A2 Closed in the default model.

2938. Transport of AsnPheAsp, Extracellular
   H+ [extracellular] + Asparaginyl-Phenylalanyl-Aspartate [extracellular] -> H+ [cytosol] + Asparaginyl-Phenylalanyl-Aspartate [cytosol]
   Genes: SLC15A1 or SLC15A2 Closed in the default model.

2939. Transport of AsnPheCys, Extracellular
   H+ [extracellular] + Asparaginyl-Phenylalanyl-Cysteine [extracellular] -> H+ [cytosol] + Asparaginyl-Phenylalanyl-Cysteine [cytosol]
   Genes: SLC15A1 or SLC15A2 Closed in the default model.

2940. Transport of AsntyrGly, Extracellular
   H+ [extracellular] + Asparaginyl-Tyrosyl-Glycine [extracellular] -> H+ [cytosol] + Asparaginyl-Tyrosyl-Glycine [cytosol]
   Genes: SLC15A1 or SLC15A2 Closed in the default model.

2941. Transport of AsntyrPhe, Extracellular
   H+ [extracellular] + Asparaginyl-Tyrosyl-Phenylalanine [extracellular] -> H+ [cytosol] + Asparaginyl-Tyrosyl-Phenylalanine [cytosol]
   Genes: SLC15A1 or SLC15A2 Closed in the default model.

2942. Transport of AsntyrThr, Extracellular
   H+ [extracellular] + Asparaginyl-Tyrosyl-Threonine [extracellular] -> H+ [cytosol] + Asparaginyl-Tyrosyl-Threonine [cytosol]
   Genes: SLC15A1 or SLC15A2 Closed in the default model.

2943. Transport of AspAlaArg, Extracellular
   H+ [extracellular] + Asparaginyl-Alanyl-Arginine [extracellular] -> H+ [cytosol] + Asparaginyl-Alanyl-Arginine [cytosol]
   Genes: SLC15A1 or SLC15A2 Closed in the default model.

2944. Transport of AspAsnGlu, Extracellular
   H+ [extracellular] + Aspartyl-Asparaginyl-Glutamate [extracellular] -> H+ [cytosol] + Aspartyl-Asparaginyl-Glutamate [cytosol]
   Genes: SLC15A1 or SLC15A2 Closed in the default model.

2945. Transport of AspGlu, Extracellular
   H+ [extracellular] + Aspartyl-Glutamate [extracellular] -> H+ [cytosol] + Aspartyl-Glutamate [cytosol]
   Genes: SLC15A1 or SLC15A2 Closed in the default model.

2946. Transport of AspGluPro, Extracellular
   H+ [extracellular] + Aspartyl-Glutamyl-Proline [extracellular] -> H+ [cytosol] + Aspartyl-Glutamyl-Proline [cytosol]
   Genes: SLC15A1 or SLC15A2 Closed in the default model.

2947. Transport of AspGluTrp, Extracellular
   H+ [extracellular] + Aspartyl-Glutamyl-Tryptophan [extracellular] -> H+ [cytosol] + Aspartyl-Glutamyl-Tryptophan [cytosol]
   Genes: SLC15A1 or SLC15A2 Closed in the default model.

2948. Transport of AspHisCys, Extracellular
   H+ [extracellular] + Aspartyl-Histidyl-Cysteine [extracellular] -> H+ [cytosol] + Aspartyl-Histidyl-Cysteine [cytosol]
   Genes: SLC15A1 or SLC15A2 Closed in the default model.

2949. Transport of AspHisPro, Extracellular
   H+ [extracellular] + Aspartyl-Histidyl-Proline [extracellular] -> H+ [cytosol] + Aspartyl-Histidyl-Proline [cytosol]
   Genes: SLC15A1 or SLC15A2 Closed in the default model.

2950. Transport of AspLysGlu, Extracellular
   H+ [extracellular] + Aspartyl-Lysyl-Glutamate [extracellular] -> H+ [cytosol] + Aspartyl-Lysyl-Glutamate [cytosol]
   Genes: SLC15A1 or SLC15A2 Closed in the default model.

2951. Transport of AspLysHis, Extracellular
   H+ [extracellular] + Aspartyl-Lysyl-Histidine [extracellular] -> H+ [cytosol] + Aspartyl-Lysyl-Histidine [cytosol]
   Genes: SLC15A1 or SLC15A2 Closed in the default model.

2952. Transport of AspMetAsp, Extracellular
   H+ [extracellular] + Aspartyl-Methionyl-Aspartate [extracellular] -> H+ [cytosol] + Aspartyl-Methionyl-Aspartate [cytosol]
   Genes: SLC15A1 or SLC15A2 Closed in the default model.

2953. Transport of AspProLys, Extracellular
   H+ [extracellular] + Aspartyl-Prolyl-Lysine [extracellular] -> H+ [cytosol] + Aspartyl-Prolyl-Lysine [cytosol]
   Genes: SLC15A1 or SLC15A2 Closed in the default model.

2954. Transport of AspValAsn, Extracellular
   H+ [extracellular] + Aspartyl-Valyl-Asparagine [extracellular] -> H+ [cytosol] + Aspartyl-Valyl-Asparagine [cytosol]
   Genes: SLC15A1 or SLC15A2 Closed in the default model.

2955. Transport of CysAsnMet, Extracellular
   H+ [extracellular] + Cystyl-Asparaginyl-Methionine [extracellular] -> H+ [cytosol] + Cystyl-Asparaginyl-Methionine [cytosol]
   Genes: SLC15A1 or SLC15A2 Closed in the default model.

2956. Transport of CysAspPhe, Extracellular
   H+ [extracellular] + Cystyl-Aspartyl-Phenylalanine [extracellular] -> H+ [cytosol] + Cystyl-Aspartyl-Phenylalanine [cytosol]
   Genes: SLC15A1 or SLC15A2 Closed in the default model.

2957. Transport of CysCys, Extracellular
   H+ [extracellular] + Cystyl-Cysteine [extracellular] -> H+ [cytosol] + Cystyl-Cysteine [cytosol]
   Genes: SLC15A1 or SLC15A2 Closed in the default model.

2958. Transport of CysGlnMet, Extracellular
   H+ [extracellular] + Cystyl-Glutaminyl-Methionine [extracellular] -> H+ [cytosol] + Cystyl-Glutaminyl-Methionine [cytosol]
   Genes: SLC15A1 or SLC15A2 Closed in the default model.

2959. Transport of CysGluHis, Extracellular
   H+ [extracellular] + Cystyl-Glutamyl-Histidine [extracellular] -> H+ [cytosol] + Cystyl-Glutamyl-Histidine [cytosol]
   Genes: SLC15A1 or SLC15A2 Closed in the default model.

2960. Transport of CysGluTrp, Extracellular
   H+ [extracellular] + Cystyl-Glutamyl-Tryptophan [extracellular] -> H+ [cytosol] + Cystyl-Glutamyl-Tryptophan [cytosol]
   Genes: SLC15A1 or SLC15A2 Closed in the default model.

2961. Transport of CysLeuThr, Extracellular
   H+ [extracellular] + Cystyl-Leucyl-Threonine [extracellular] -> H+ [cytosol] + Cystyl-Leucyl-Threonine [cytosol]
   Genes: SLC15A1 or SLC15A2 Closed in the default model.

2962. Transport of CysSerMet, Extracellular
   H+ [extracellular] + Cystyl-Seryl-Methionine [extracellular] -> H+ [cytosol] + Cystyl-Seryl-Methionine [cytosol]
   Genes: SLC15A1 or SLC15A2 Closed in the default model.

2963. Transport of CystyrAsn, Extracellular
   H+ [extracellular] + Cystyl-Tyrosyl-Asparagine [extracellular] -> H+ [cytosol] + Cystyl-Tyrosyl-Asparagine [cytosol]
   Genes: SLC15A1 or SLC15A2 Closed in the default model.

2964. Transport of GlnAsnGln, Extracellular
   H+ [extracellular] + Glutaminyl-Asparaginyl-Glutamine [extracellular] -> H+ [cytosol] + Glutaminyl-Asparaginyl-Glutamine [cytosol]
   Genes: SLC15A1 or SLC15A2 Closed in the default model.

2965. Transport of GlnHisHis, Extracellular
   H+ [extracellular] + Glutaminyl-Histidyl-Histidine [extracellular] -> H+ [cytosol] + Glutaminyl-Histidyl-Histidine [cytosol]
   Genes: SLC15A1 or SLC15A2 Closed in the default model.

2966. Transport of GlnHisLys, Extracellular
   H+ [extracellular] + Glutaminyl-Histidyl-Lysine [extracellular] -> H+ [cytosol] + Glutaminyl-Histidyl-Lysine [cytosol]
   Genes: SLC15A1 or SLC15A2 Closed in the default model.

2967. Transport of GlnLysLys, Extracellular
   H+ [extracellular] + Glutaminyl-Lysyl-Lysine [extracellular] -> H+ [cytosol] + Glutaminyl-Lysyl-Lysine [cytosol]
   Genes: SLC15A1 or SLC15A2 Closed in the default model.

2968. Transport of GlnLysTrp, Extracellular
   H+ [extracellular] + Glutaminyl-Lysyl-Tryptophan [extracellular] -> H+ [cytosol] + Glutaminyl-Lysyl-Tryptophan [cytosol]
   Genes: SLC15A1 or SLC15A2 Closed in the default model.

2969. Transport of GlnProGlu, Extracellular
   H+ [extracellular] + Glutaminyl-Prolyl-Glutamate [extracellular] -> H+ [cytosol] + Glutaminyl-Prolyl-Glutamate [cytosol]
   Genes: SLC15A1 or SLC15A2 Closed in the default model.

2970. Transport of GlnTrpGlu, Extracellular
   H+ [extracellular] + Glutaminyl-Tryptophanyl-Glutamate [extracellular] -> H+ [cytosol] + Glutaminyl-Tryptophanyl-Glutamate [cytosol]
   Genes: SLC15A1 or SLC15A2 Closed in the default model.

2971. Transport of GlntyrLeu, Extracellular
   H+ [extracellular] + Glutaminyl-Tyrosyl-Leucine [extracellular] -> H+ [cytosol] + Glutaminyl-Tyrosyl-Leucine [cytosol]
   Genes: SLC15A1 or SLC15A2 Closed in the default model.

2972. Transport of GluArgLeu, Extracellular
   H+ [extracellular] + Glutaminyl-Arginyl-Leucine [extracellular] -> H+ [cytosol] + Glutaminyl-Arginyl-Leucine [cytosol]
   Genes: SLC15A1 or SLC15A2 Closed in the default model.

2973. Transport of GluAsnLeu, Extracellular
   H+ [extracellular] + Glutaminyl-Asparaginyl-Leucine [extracellular] -> H+ [cytosol] + Glutaminyl-Asparaginyl-Leucine [cytosol]
   Genes: SLC15A1 or SLC15A2 Closed in the default model.

2974. Transport of GluGlu, Extracellular
   H+ [extracellular] + Glutamyl-Glutamate [extracellular] -> H+ [cytosol] + Glutamyl-Glutamate [cytosol]
   Genes: SLC15A1 or SLC15A2 Closed in the default model.

2975. Transport of GluIleLys, Extracellular
   H+ [extracellular] + Glutamyl-Isoleucyl-Lysine [extracellular] -> H+ [cytosol] + Glutamyl-Isoleucyl-Lysine [cytosol]
   Genes: SLC15A1 or SLC15A2 Closed in the default model.

2976. Transport of GluLeu, Extracellular
   H+ [extracellular] + Glutamyl-Leucine [extracellular] -> H+ [cytosol] + Glutamyl-Leucine [cytosol]
   Genes: SLC15A1 or SLC15A2 Closed in the default model.

2977. Transport of GluMet, Extracellular
   H+ [extracellular] + Glutamyl-Methionine [extracellular] -> H+ [cytosol] + Glutamyl-Methionine [cytosol]
   Genes: SLC15A1 or SLC15A2 Closed in the default model.

2978. Transport of GluMetHis, Extracellular
   H+ [extracellular] + Glutamyl-Methioninyl-Histidine [extracellular] -> H+ [cytosol] + Glutamyl-Methioninyl-Histidine [cytosol]
   Genes: SLC15A1 or SLC15A2 Closed in the default model.

2979. Transport of GluThr, Extracellular
   H+ [extracellular] + Glutamyl-Threonine [extracellular] -> H+ [cytosol] + Glutamyl-Threonine [cytosol]
   Genes: SLC15A1 or SLC15A2 Closed in the default model.

2980. Transport of GluThrLys, Extracellular
   H+ [extracellular] + Glutamyl-Threonyl-Lysine [extracellular] -> H+ [cytosol] + Glutamyl-Threonyl-Lysine [cytosol]
   Genes: SLC15A1 or SLC15A2 Closed in the default model.

2981. Transport of GluTrpAla, Extracellular
   H+ [extracellular] + Glutamyl-Tryptophanyl-Alanine [extracellular] -> H+ [cytosol] + Glutamyl-Tryptophanyl-Alanine [cytosol]
   Genes: SLC15A1 or SLC15A2 Closed in the default model.

2982. Transport of GlyHisAsn, Extracellular
   H+ [extracellular] + Glycyl-Histidyl-Asparagine [extracellular] -> H+ [cytosol] + Glycyl-Histidyl-Asparagine [cytosol]
   Genes: SLC15A1 or SLC15A2 Closed in the default model.

2983. Transport of GlyHisLys, Extracellular
   H+ [extracellular] + Glycyl-Histidyl-Lysine [extracellular] -> H+ [cytosol] + Glycyl-Histidyl-Lysine [cytosol]
   Genes: SLC15A1 or SLC15A2 Closed in the default model.

2984. Transport of GlyLysCys, Extracellular
   H+ [extracellular] + Glycyl-Lysyl-Cysteine [extracellular] -> H+ [cytosol] + Glycyl-Lysyl-Cysteine [cytosol]
   Genes: SLC15A1 or SLC15A2 Closed in the default model.

2985. Transport of GlyLysPhe, Extracellular
   H+ [extracellular] + Glycyl-Lysyl-Phenylalanine [extracellular] -> H+ [cytosol] + Glycyl-Lysyl-Phenylalanine [cytosol]
   Genes: SLC15A1 or SLC15A2 Closed in the default model.

2986. Transport of GlytyrLys, Extracellular
   H+ [extracellular] + Glycyl-Tyrosyl-Lysine [extracellular] -> H+ [cytosol] + Glycyl-Tyrosyl-Lysine [cytosol]
   Genes: SLC15A1 or SLC15A2 Closed in the default model.

2987. Transport of GlyValHis, Extracellular
   H+ [extracellular] + Glycyl-Valyl-Histidine [extracellular] -> H+ [cytosol] + Glycyl-Valyl-Histidine [cytosol]
   Genes: SLC15A1 or SLC15A2 Closed in the default model.

2988. Transport of HisArgCys, Extracellular
   H+ [extracellular] + Histidyl-Arginyl-Cysteine [extracellular] -> H+ [cytosol] + Histidyl-Arginyl-Cysteine [cytosol]
   Genes: SLC15A1 or SLC15A2 Closed in the default model.

2989. Transport of HisArgSer, Extracellular
   H+ [extracellular] + Histidyl-Arginyl-Serine [extracellular] -> H+ [cytosol] + Histidyl-Arginyl-Serine [cytosol]
   Genes: SLC15A1 or SLC15A2 Closed in the default model.

2990. Transport of HisAsp, Extracellular
   H+ [extracellular] + Histidyl-Aspartate [extracellular] -> H+ [cytosol] + Histidyl-Aspartate [cytosol]
   Genes: SLC15A1 or SLC15A2 Closed in the default model.

2991. Transport of HisCysCys, Extracellular
   H+ [extracellular] + Histidyl-Cystyl-Cysteine [extracellular] -> H+ [cytosol] + Histidyl-Cystyl-Cysteine [cytosol]
   Genes: SLC15A1 or SLC15A2 Closed in the default model.

2992. Transport of HisGlnAla, Extracellular
   H+ [extracellular] + Histidyl-Glutaminyl-Alanine [extracellular] -> H+ [cytosol] + Histidyl-Glutaminyl-Alanine [cytosol]
   Genes: SLC15A1 or SLC15A2 Closed in the default model.

2993. Transport of HisGlu, Extracellular
   H+ [extracellular] + Histidyl-Glutamate [extracellular] -> H+ [cytosol] + Histidyl-Glutamate [cytosol]
   Genes: SLC15A1 or SLC15A2 Closed in the default model.

2994. Transport of HisGluGln, Extracellular
   H+ [extracellular] + Histidyl-Glutamyl-Glutamine [extracellular] -> H+ [cytosol] + Histidyl-Glutamyl-Glutamine [cytosol]
   Genes: SLC15A1 or SLC15A2 Closed in the default model.

2995. Transport of HisGlyLys, Extracellular
   H+ [extracellular] + Histidyl-Lysyl-Lysine [extracellular] -> H+ [cytosol] + Histidyl-Lysyl-Lysine [cytosol]
   Genes: SLC15A1 or SLC15A2 Closed in the default model.

2996. Transport of HisHisLys, Extracellular
   H+ [extracellular] + Histidyl-Histidyl-Lysine [extracellular] -> H+ [cytosol] + Histidyl-Histidyl-Lysine [cytosol]
   Genes: SLC15A1 or SLC15A2 Closed in the default model.

2997. Transport of HisLysAla, Extracellular
   H+ [extracellular] + Histidyl-Lysyl-Alanine [extracellular] -> H+ [cytosol] + Histidyl-Lysyl-Alanine [cytosol]
   Genes: SLC15A1 or SLC15A2 Closed in the default model.

2998. Transport of HisLysGlu, Extracellular
   H+ [extracellular] + Histidyl-Lysyl-Glutamate [extracellular] -> H+ [cytosol] + Histidyl-Lysyl-Glutamate [cytosol]
   Genes: SLC15A1 or SLC15A2 Closed in the default model.

2999. Transport of HisLysIle, Extracellular
   H+ [extracellular] + Histidyl-Lysyl-Isoleucine [extracellular] -> H+ [cytosol] + Histidyl-Lysyl-Isoleucine [cytosol]
   Genes: SLC15A1 or SLC15A2 Closed in the default model.

3000. Transport of HisLysThr, Extracellular
   H+ [extracellular] + Histidyl-Lysyl-Threonine [extracellular] -> H+ [cytosol] + Histidyl-Lysyl-Threonine [cytosol]
   Genes: SLC15A1 or SLC15A2 Closed in the default model.

3001. Transport of HisLysVal, Extracellular
   H+ [extracellular] + Histidyl-Lysyl-Valine [extracellular] -> H+ [cytosol] + Histidyl-Lysyl-Valine [cytosol]
   Genes: SLC15A1 or SLC15A2 Closed in the default model.

3002. Transport of HisMet, Extracellular
   H+ [extracellular] + Histidyl-Methionine [extracellular] -> H+ [cytosol] + Histidyl-Methionine [cytosol]
   Genes: SLC15A1 or SLC15A2 Closed in the default model.

3003. Transport of HisMetGln, Extracellular
   H+ [extracellular] + Histidyl-Methionyl-Glutamine [extracellular] -> H+ [cytosol] + Histidyl-Methionyl-Glutamine [cytosol]
   Genes: SLC15A1 or SLC15A2 Closed in the default model.

3004. Transport of HisPheArg, Extracellular
   H+ [extracellular] + Histidyl-Phenylalanyl-Arginine [extracellular] -> H+ [cytosol] + Histidyl-Phenylalanyl-Arginine [cytosol]
   Genes: SLC15A1 or SLC15A2 Closed in the default model.

3005. Transport of HisProLys, Extracellular
   H+ [extracellular] + Histidyl-Prolyl-Lysine [extracellular] -> H+ [cytosol] + Histidyl-Prolyl-Lysine [cytosol]
   Genes: SLC15A1 or SLC15A2 Closed in the default model.

3006. Transport of HisTrpHis, Extracellular
   H+ [extracellular] + Histidyl-Tryptophanyl-Histidine [extracellular] -> H+ [cytosol] + Histidyl-Tryptophanyl-Histidine [cytosol]
   Genes: SLC15A1 or SLC15A2 Closed in the default model.

3007. Transport of IleArgIle, Extracellular
   H+ [extracellular] + Isoleucyl-Arginyl-Isoleucine [extracellular] -> H+ [cytosol] + Isoleucyl-Arginyl-Isoleucine [cytosol]
   Genes: SLC15A1 or SLC15A2 Closed in the default model.

3008. Transport of IleAsnHis, Extracellular
   H+ [extracellular] + Isoleucyl-Asparaginyl-Histidine [extracellular] -> H+ [cytosol] + Isoleucyl-Asparaginyl-Histidine [cytosol]
   Genes: SLC15A1 or SLC15A2 Closed in the default model.

3009. Transport of IleAsp, Extracellular
   H+ [extracellular] + Isolecyl-Aspartate [extracellular] -> H+ [cytosol] + Isolecyl-Aspartate [cytosol]
   Genes: SLC15A1 or SLC15A2 Closed in the default model.

3010. Transport of IleGlnGlu, Extracellular
   H+ [extracellular] + Isolecyl-Glutaminyl-Glutamate [extracellular] -> H+ [cytosol] + Isolecyl-Glutaminyl-Glutamate [cytosol]
   Genes: SLC15A1 or SLC15A2 Closed in the default model.

Subsystem: Transport reactions